iECS88_1305 (pascalaldo/bigg_models_data): Reactions with no subsystem
Organism: an organism or community that the file does not name
29 reactions and 31 genes.

1. E. coli biomass objective function (iJO1366) - WT - with 53.95 GAM estimate
   0.000223 Heme O [cytosol] + 0.000223 Protoheme [cytosol] + 0.28742 L-Arginine [cytosol] + 0.004439 Phosphatidylglycerol (dihexadec-9-enoyl, n-C16:1) [cytosol] + 9.8e-05 Succinyl-CoA [cytosol] + 0.000223 5-Methyltetrahydrofolate [cytosol] + 0.000223 10-Formyltetrahydrofolate [cytosol] + 0.000279 Acetyl-CoA [cytosol] + 0.234232 L-Aspartate [cytosol] + 0.411184 L-Valine [cytosol] + 0.255712 L-Glutamine [cytosol] + 2e-06 Biotin [cytosol] + 0.031798 phosphatidylethanolamine (dihexadecanoyl, n-C16:0) [periplasm] + 5.5e-05 Undecaprenyl diphosphate [cytosol] + 3.1e-05 Malonyl-CoA [cytosol] + 2.5e-05 [2Fe-2S] iron-sulfur cluster [cytosol] + 54.12 ATP [cytosol] + 0.000658 Mn2+ [cytosol] + 0.000307 nickel [cytosol] + 7e-06 molybdopterin guanine dinucleotide [cytosol] + 0.001787 Nicotinamide adenine dinucleotide [cytosol] + 0.000112 Nicotinamide adenine dinucleotide phosphate [cytosol] + 0.003805 Phosphatidylglycerol (dihexadec-9-enoyl, n-C16:1) [periplasm] + 0.025612 dGTP [cytosol] + 0.209121 GTP [cytosol] + 0.012366 phosphatidylethanolamine (dihexadecanoyl, n-C16:0) [cytosol] + 0.140101 UTP [cytosol] + 0.282306 L-Isoleucine [cytosol] + 0.000674 Cu2+ [cytosol] + 0.18569 potassium [cytosol] + 2.4e-05 Co2+ [cytosol] + 0.000223 5,10-Methylenetetrahydrofolate [cytosol] + 0.000223 Reduced glutathione [cytosol] + 0.004957 phosphatidylethanolamine (dioctadec-11-enoyl, n-C18:1) [cytosol] + 0.000335 Nicotinamide adenine dinucleotide phosphate - reduced [cytosol] + 0.006744 Spermidine [cytosol] + 0.004892 Phosphatidylglycerol (dihexadecanoyl, n-C16:0) [periplasm] + 7e-06 molybdopterin cytosine dinucleotide [cytosol] + 3e-06 lipoate (protein bound) [cytosol] + 0.180021 L-Phenylalanine [cytosol] + 0.000223 Pyridoxal 5'-phosphate [cytosol] + 4.5e-05 Nicotinamide adenine dinucleotide - reduced [cytosol] + 0.088988 L-Cysteine [cytosol] + 0.000116 bis-molybdopterin guanine dinucleotide [cytosol] + 0.005707 Phosphatidylglycerol (dihexadecanoyl, n-C16:0) [cytosol] + 0.149336 L-Methionine [cytosol] + 0.000324 Zinc [cytosol] + 0.209684 L-Serine [cytosol] + 0.055234 L-Tryptophan [cytosol] + 0.154187 Glycogen [cytosol] + 0.009618 phosphatidylethanolamine (dihexadec-9enoyl, n-C16:1) [cytosol] + 0.092056 L-Histidine [cytosol] + 0.437778 L-Leucine [cytosol] + 0.333448 L-Lysine [cytosol] + 0.00118 cardiolipin (tetraoctadec-11-enoyl, n-C18:1) [periplasm] + 0.007428 Fe3+ [cytosol] + 0.000223 Thiamine diphosphate [cytosol] + 0.000223 Ubiquinol-8 [cytosol] + 0.000223 S-Adenosyl-L-methionine [cytosol] + 0.001345 two linked disacharide tripeptide murein units (uncrosslinked, middle of chain) [periplasm] + 0.255712 L-Glutamate [cytosol] + 0.000223 Siroheme [cytosol] + 0.234232 L-Asparagine [cytosol] + 0.024805 dTTP [cytosol] + 0.499149 L-Alanine [cytosol] + 7e-06 Molybdate [cytosol] + 0.004952 Chloride [cytosol] + 0.000223 5,6,7,8-Tetrahydrofolate [cytosol] + 0.246506 L-Threonine [cytosol] + 0.004126 Sulfate [cytosol] + 0.025612 dCTP [cytosol] + 0.000223 Enterochelin [cytosol] + 0.024805 dATP [cytosol] + 0.000605 two disacharide linked murein units, tripeptide crosslinked tetrapeptide (A2pm->D-ala) (middle of chain) [periplasm] + 0.012379 Ammonium [cytosol] + 0.005381 two linked disacharide tetrapeptide murein units (uncrosslinked, middle of chain) [periplasm] + 0.000223 Riboflavin [cytosol] + 0.000223 Adenosylcobalamin [cytosol] + 0.000223 2-Demethylmenaquinol 8 [cytosol] + 0.00229 cardiolipin (tetrahexadec-9-enoyl, n-C16:1) [periplasm] + 0.129799 CTP [cytosol] + 0.000223 chorismate [cytosol] + 0.006388 Fe2+ [cytosol] + 0.008151 core oligosaccharide lipid A [extracellular space] + 0.595297 Glycine [cytosol] + 0.024732 phosphatidylethanolamine (dihexadec-9enoyl, n-C16:1) [periplasm] + 0.000223 Menaquinol 8 [cytosol] + 0.214798 L-Proline [cytosol] + 0.005448 two disacharide linked murein units, tetrapeptide corsslinked tetrapeptide (A2pm->D-ala) (middle of chain) [periplasm] + 0.008253 magnesium [cytosol] + 0.000673 three disacharide linked murein units (tetrapeptide crosslinked tetrapeptide (A2pm->D-ala) & tetrapeptide corsslinked tetrapeptide (A2pm->D-ala)) (middle of chain) [periplasm] + 0.012747 phosphatidylethanolamine (dioctadec-11-enoyl, n-C18:1) [periplasm] + 0.133993 L-Tyrosine [cytosol] + 0.001961 Phosphatidylglycerol (dioctadec-11-enoyl, n-C18:1) [periplasm] + 0.000223 Flavin adenine dinucleotide oxidized [cytosol] + 0.002944 cardiolipin (tetrahexadecanoyl, n-C16:0) [periplasm] + 0.004952 Calcium [cytosol] + 0.000248 [4Fe-4S] iron-sulfur cluster [cytosol] + 0.000168 Coenzyme A [cytosol] + 0.002288 Phosphatidylglycerol (dioctadec-11-enoyl, n-C18:1) [cytosol] + 48.7529 H2O [cytosol] + 0.03327 Putrescine [cytosol] → 53.95 ADP [cytosol] + 0.749831 Diphosphate [cytosol] + 53.9459 Phosphate [cytosol] + 53.95 H+ [cytosol]

2. E. coli biomass objective function (iJO1366) - core - with 53.95 GAM estimate
   0.001831 Nicotinamide adenine dinucleotide [cytosol] + 2e-06 Biotin [cytosol] + 0.295792 L-Arginine [cytosol] + 0.215792 L-Serine [cytosol] + 0.056843 L-Tryptophan [cytosol] + 0.423162 L-Valine [cytosol] + 0.004338 Sulfate [cytosol] + 0.000223 Protoheme [cytosol] + 0.008675 magnesium [cytosol] + 2.6e-05 [2Fe-2S] iron-sulfur cluster [cytosol] + 0.133508 CTP [cytosol] + 0.000691 Mn2+ [cytosol] + 0.26316 L-Glutamate [cytosol] + 0.005205 Calcium [cytosol] + 0.144104 UTP [cytosol] + 0.000447 Nicotinamide adenine dinucleotide phosphate [cytosol] + 0.027017 dGTP [cytosol] + 0.215096 GTP [cytosol] + 0.017868 phosphatidylethanolamine (dihexadecanoyl, n-C16:0) [cytosol] + 0.343161 L-Lysine [cytosol] + 48.6015 H2O [cytosol] + 2.5e-05 Co2+ [cytosol] + 0.000223 5,10-Methylenetetrahydrofolate [cytosol] + 0.000223 5,6,7,8-Tetrahydrofolate [cytosol] + 0.253687 L-Threonine [cytosol] + 0.045946 phosphatidylethanolamine (dihexadecanoyl, n-C16:0) [periplasm] + 0.185265 L-Phenylalanine [cytosol] + 0.000223 Pyridoxal 5'-phosphate [cytosol] + 54.1248 ATP [cytosol] + 0.000223 Flavin adenine dinucleotide oxidized [cytosol] + 0.007808 Fe3+ [cytosol] + 0.195193 potassium [cytosol] + 0.153686 L-Methionine [cytosol] + 0.000223 10-Formyltetrahydrofolate [cytosol] + 0.000323 nickel [cytosol] + 0.019456 KDO(2)-lipid IV(A) [extracellular space] + 0.450531 L-Leucine [cytosol] + 0.09158 L-Cysteine [cytosol] + 0.000223 Thiamine diphosphate [cytosol] + 0.027017 dCTP [cytosol] + 0.00026 [4Fe-4S] iron-sulfur cluster [cytosol] + 0.026166 dATP [cytosol] + 0.000223 Riboflavin [cytosol] + 0.241055 L-Asparagine [cytosol] + 0.026166 dTTP [cytosol] + 0.513689 L-Alanine [cytosol] + 7e-06 Molybdate [cytosol] + 0.290529 L-Isoleucine [cytosol] + 0.094738 L-Histidine [cytosol] + 0.26316 L-Glutamine [cytosol] + 0.054154 phosphatidylethanolamine (dihexadec-9enoyl, n-C16:1) [cytosol] + 0.000709 Cu2+ [cytosol] + 0.013013 Ammonium [cytosol] + 0.000223 Siroheme [cytosol] + 0.013894 two disacharide linked murein units, pentapeptide crosslinked tetrapeptide (A2pm->D-ala) (middle of chain) [periplasm] + 0.000223 2-Octaprenyl-6-hydroxyphenol [cytosol] + 0.006715 Fe2+ [cytosol] + 0.000223 S-Adenosyl-L-methionine [cytosol] + 5.5e-05 Undecaprenyl diphosphate [cytosol] + 0.02106 phosphatidylethanolamine (dihexadec-9enoyl, n-C16:1) [periplasm] + 0.221055 L-Proline [cytosol] + 0.612638 Glycine [cytosol] + 0.000122 bis-molybdopterin guanine dinucleotide [cytosol] + 0.137896 L-Tyrosine [cytosol] + 0.241055 L-Aspartate [cytosol] + 0.000576 Coenzyme A [cytosol] + 0.005205 Chloride [cytosol] + 0.000341 Zinc [cytosol] → 53.95 H+ [cytosol] + 53.9457 Phosphate [cytosol] + 53.95 ADP [cytosol] + 0.773903 Diphosphate [cytosol]

3. diguanylate cyclase
   2 GTP → cyclic diguanosine monophosphate + 2 Diphosphate  (cytosol)
   Genes: dgc6 or dgc1 or dgc2 or dgc7 or yedQ or dgc3 or dgc4 or dgc5

4. 6 deoxy 5 ketofructose 1 phosphate synthase 2 (from fdp), EC 2.2.1.11
   Methylglyoxal + D-Fructose 1,6-bisphosphate → 6-deoxy-5-ketofructose 1-phosphate + Glyceraldehyde 3-phosphate  (cytosol)
   Genes: fbp2

5. LPS heptose kinase II (LPS core synthesis)
   heptosyl-phospho-heptosyl-heptosyl-kdo2-lipidA + ATP → ADP + phospho-heptosyl-phospho-heptosyl-heptosyl-kdo2-lipidA + H+  (cytosol)
   Genes: rfaY

6. glucosyltransferase II (LPS core synthesis)
   UDPglucose + galactosyl-glucosyl-inner core oligosaccharide lipid A → UDP + H+ + glucosyl-galactosyl-glucosyl-inner core oligosaccharide lipid A  (cytosol)
   Genes: rfaI

7. glucosyltransferase III (LPS core synthesis)
   UDPglucose + glucosyl-galactosyl-glucosyl-inner core oligosaccharide lipid A → glucosyl-glucosyl-galactosyl-glucosyl-inner core oligosaccharide lipid A + UDP + H+  (cytosol)
   Genes: ECS88_4040

8. 2,3-dehydroadipyl-CoA hydratase, EC 4.2.1.17
   2,3-dehydroadipyl-CoA + H2O → (3S)-3-Hydroxyadipyl-CoA  (cytosol)
   Genes: fadB or fadJ

9. acyl-CoA dehydrogenase (dodecanoyl-CoA)
   Dodecanoyl-CoA (n-C12:0CoA) + Nicotinamide adenine dinucleotide → H+ + Nicotinamide adenine dinucleotide - reduced + trans-Dodec-2-enoyl-CoA  (cytosol)
   Genes: ECS88_0258

10. L-sorbosone dehydrogenase
   D-Sorbitol 6-phosphate + Nicotinamide adenine dinucleotide phosphate → Sorbose 1-phosphate + Nicotinamide adenine dinucleotide phosphate - reduced + H+  (cytosol)
   Genes: ECS88_4488

11. N-Acetylneuraminate pyruvate-lyase, EC 2.5.1.56
   N-Acetyl-D-mannosamine + Phosphoenolpyruvate + H2O → Phosphate + N-Acetylneuraminate  (cytosol)
   Genes: ECS88_3330

12. CTP:N-acylneuraminate cytidylyltransferase, EC 2.7.7.43
   N-Acetylneuraminate + CTP → CMP-N-acetylneuraminate + Diphosphate  (cytosol)
   Genes: ECS88_3329

13. methylmalonate-semialdehyde dehydrogenase (propanol), EC 1.2.1.87
   Nicotinamide adenine dinucleotide + Propanal + Coenzyme A → H+ + Propanoyl-CoA + Nicotinamide adenine dinucleotide - reduced  (cytosol)
   Genes: ECS88_4675

14. acyl-CoA dehydrogenase (hexadecanoyl-CoA)
   Palmitoyl-CoA (n-C16:0CoA) + Nicotinamide adenine dinucleotide → trans-Hexadec-2-enoyl-CoA + H+ + Nicotinamide adenine dinucleotide - reduced  (cytosol)
   Genes: ECS88_0258

15. Nicotinate D-ribonucleotide synthase (ATP), EC 2.7.1.173
   ATP + Nicotinate D-ribonucleoside → ADP + Nicotinate D-ribonucleotide + H+  (cytosol)
   Genes: (ECS88_4396) or (ECS88_4394) or (ECS88_4393)

16. URFGTT, EC 2.1.1.163, 2.1.1.201
   2-Octaprenyl-6-methoxy-1,4-benzoquinone + S-Adenosyl-L-methionine → S-Adenosyl-L-homocysteine + 2-Octaprenyl-3-methyl-6-methoxy-1,4-benzoquinone + H+  (cytosol)
   Genes: ECS88_4283

17. acyl-CoA dehydrogenase (decanoyl-CoA), EC 1.3.99.3
   Nicotinamide adenine dinucleotide + Decanoyl-CoA (n-C10:0CoA) → trans-Dec-2-enoyl-CoA + H+ + Nicotinamide adenine dinucleotide - reduced  (cytosol)
   Genes: ECS88_0258

18. Arabino-3-hexulose-6-P Isomerase
   Arabino-3-hexulose-6-P → D-Fructose 6-phosphate  (cytosol)
   Genes: ECS88_4262

19. acyl-CoA dehydrogenase (hexanoyl-CoA), EC 1.3.1.44
   H+ + Nicotinamide adenine dinucleotide - reduced + trans-Hex-2-enoyl-CoA → Nicotinamide adenine dinucleotide + Hexanoyl-CoA (n-C6:0CoA)  (cytosol)
   Genes: ECS88_0258

20. acyl-CoA dehydrogenase (octanoyl-CoA), EC 1.3.99.3
   Nicotinamide adenine dinucleotide + Octanoyl-CoA (n-C8:0CoA) → trans-Oct-2-enoyl-CoA + H+ + Nicotinamide adenine dinucleotide - reduced  (cytosol)
   Genes: ECS88_0258

21. acyl-CoA dehydrogenase (tetradecanoyl-CoA), EC 1.3.99.3
   Nicotinamide adenine dinucleotide + Tetradecanoyl-CoA (n-C14:0CoA) → trans-Tetradec-2-enoyl-CoA + H+ + Nicotinamide adenine dinucleotide - reduced  (cytosol)
   Genes: ECS88_0258

22. Nicotinamide ribonucleotide phosphohydrolase, EC 3.1.3.-, 3.1.3.5
   NMN + H2O → Phosphate + N-Ribosylnicotinamide  (cytosol)
   Genes: (ECS88_4396) or (ECS88_4394) or (ECS88_4393)

23. 3-hydroxyisobutyryl-CoA hydrolase, EC 3.1.2.4
   (S)-3-Hydroxyisobutyryl-CoA + H2O → H+ + 3-Hydroxy-2-methylpropanoate + Coenzyme A  (cytosol)
   Genes: (ECS88_4526) or (ECS88_4796)

24. (S)-Malate:(acceptor) oxidoreductase, EC 1.1.5.4
   Flavin adenine dinucleotide oxidized + L-Malate → Flavin adenine dinucleotide reduced + Oxaloacetate  (cytosol)
   Genes: ECS88_2358

25. S-adenosylmethione:2-demethylmenaquinone methyltransferase
   2-Demethylmenaquinone 8 + S-Adenosyl-L-methionine → S-Adenosyl-L-homocysteine + H+ + Menaquinone 8  (cytosol)
   Genes: ECS88_4283

26. Pyruvate dehydrogenase (dihydrolipoamide dehydrogenase) reversible, EC 1.8.1, 1.8.1.4
   Nicotinamide adenine dinucleotide + Dihydrolipoamide → Lipoamide + H+ + Nicotinamide adenine dinucleotide - reduced  (cytosol)
   Genes: ECS88_4536

27. Phenylpyruvate:oxygen oxidoreductase (hydroxylating,decarboxylating), EC 1.13.11.27
   O2 + Phenylpyruvate → CO2 + 2-Hydroxyphenylacetate  (cytosol)
   Genes: ECS88_4797

28. cellobiose transport via PEP:Pyr PTS
   cellobiose [extracellular space] + Phosphoenolpyruvate [periplasm] → Pyruvate [periplasm] + 6-Phospho-beta-D-glucosyl-(1,4)-D-glucose [cytosol]
   Genes: ECS88_1613

29. lysine 2,3-aminomutase, EC 5.4.3.2
   L-Lysine → (3S)-3,6-Diaminohexanoate  (cytosol)
   Genes: ECS88_4732

Genes: dgc6, dgc1, dgc2, dgc7, yedQ, dgc3, dgc4, dgc5, fbp2, rfaY, rfaI, fadB, fadJ, ECS88_0258, ECS88_4488, ECS88_3330, ECS88_4040, ECS88_3329, ECS88_4675, ECS88_4396, ECS88_4394, ECS88_4393, ECS88_4283, ECS88_4262, ECS88_4526, ECS88_4796, ECS88_2358, ECS88_4536, ECS88_4797, ECS88_1613, ECS88_4732